One subsystem of EMBL GEMs Cutibacterium granulosum DSM 20700, a genome-scale metabolic model of Cutibacterium granulosum DSM 20700: 16 reactions and 11 genes.
The model file names no subsystems; reactions are grouped by the subsystem or pathway that their identifiers have in BiGG, VMH, KEGG or MetaCyc, so a group may be only a fragment of its pathway.

1. Acetylornithine transaminase, EC 2.6.1.11
   N2-Acetyl-L-ornithine + 2-Oxoglutarate <-> N-Acetyl-L-glutamate 5-semialdehyde + L-Glutamate  (cytosol)

2. N-acetylornithine deacetylase
   N-Acetyl-L-glutamate 5-semialdehyde + H2O -> Acetate + L-Glutamate 5-semialdehyde  (cytosol)
   Genes: WP_036978547.1

3. L-glutamate 5-semialdehyde dehydratase (spontaneous)
   L-Glutamate 5-semialdehyde -> 1-Pyrroline-5-carboxylate + H+ + H2O  (cytosol)
   Genes: none (spontaneous)

4. Pyrroline-5-carboxylate reductase, EC 1.5.1.2
   1-Pyrroline-5-carboxylate + 2 H+ + Nicotinamide adenine dinucleotide phosphate - reduced -> Nicotinamide adenine dinucleotide phosphate + L-Proline  (cytosol)
   Genes: WP_081672500.1

5. Proline dehydrogenase, EC 1.5.99.8
   Flavin adenine dinucleotide oxidized + L-Proline -> 1-Pyrroline-5-carboxylate + Flavin adenine dinucleotide reduced + H+  (cytosol)
   Genes: WP_021104091.1

6. Pyrroline-5-carboxylate reductase(nadh), EC 1.5.99.8
   1-Pyrroline-5-carboxylate + 2 H+ + Nicotinamide adenine dinucleotide - reduced -> Nicotinamide adenine dinucleotide + L-Proline  (cytosol)
   Genes: WP_081672500.1

7. N-acetylglutamate synthase, EC 2.3.1.1
   Acetyl-CoA + L-Glutamate -> N-Acetyl-L-glutamate + Coenzyme A + H+  (cytosol)

8. Glutamate 5-kinase, EC 2.7.2.11
   ATP + L-Glutamate -> ADP + L-Glutamate 5-phosphate  (cytosol)
   Genes: WP_021104445.1

9. Glutamate-5-semialdehyde dehydrogenase, EC 1.2.1.41
   L-Glutamate 5-phosphate + H+ + Nicotinamide adenine dinucleotide phosphate - reduced -> L-Glutamate 5-semialdehyde + Nicotinamide adenine dinucleotide phosphate + Phosphate  (cytosol)
   Genes: WP_021104443.1

10. Glutamate 5 semialdehyde dehydrogenase, EC 1.2.1.41
   L-Glutamate 5-phosphate + H+ + Nicotinamide adenine dinucleotide - reduced -> L-Glutamate 5-semialdehyde + Nicotinamide adenine dinucleotide + Phosphate  (cytosol)
   Genes: WP_021104443.1

11. Carbamoyl-phosphate synthase (glutamine-hydrolysing), EC 6.3.5.5
   2 ATP + L-Glutamine + H2O + Bicarbonate -> 2 ADP + Carbamoyl phosphate + L-Glutamate + 2 H+ + Phosphate  (cytosol)
   Genes: WP_021103197.1 and WP_021103198.1

12. Ornithine carbamoyltransferase, EC 2.1.3.3
   Carbamoyl phosphate + Ornithine <-> L-Citrulline + H+ + Phosphate  (cytosol)
   Genes: WP_021103293.1

13. Argininosuccinate synthase, EC 6.3.4.5
   L-Aspartate + ATP + L-Citrulline -> AMP + N(omega)-(L-Arginino)succinate + H+ + Diphosphate  (cytosol)
   Genes: argG

14. Argininosuccinate lyase, EC 4.3.2.1
   N(omega)-(L-Arginino)succinate <-> L-Arginine + Fumarate  (cytosol)
   Genes: argG or WP_036977294.1

15. Succinate-semialdehyde dehydrogenase (NAD), EC 1.2.1.24
   H2O + Nicotinamide adenine dinucleotide + Succinic semialdehyde -> 2 H+ + Nicotinamide adenine dinucleotide - reduced + Succinate  (cytosol)
   Genes: WP_021103323.1

16. Succinate-semialdehyde dehydrogenase (NADP), EC 1.2.1.79
   H2O + Nicotinamide adenine dinucleotide phosphate + Succinic semialdehyde -> 2 H+ + Nicotinamide adenine dinucleotide phosphate - reduced + Succinate  (cytosol)
   Genes: WP_021103323.1

Subsystem: Arginine and proline metabolism